One subsystem of AGORA2 Streptococcus agalactiae GB00012, a genome-scale metabolic model of Streptococcus agalactiae GB00012, version 2.01: 3 reactions and 5 genes.

reaction | equation | compartment | EC | gene rule | PMID
geranial:NAD+ oxidoreductase | H2O + NAD+ + trans-Citral ⇌ Geranic acid + 2 H+ + NADH | cytosol | - | WP_000542448.1 or SAG0302_RS112155 | -
3-hydroxy-5-methylhex-4-enoyl-CoA:NAD+ oxidoreductase | 3-Hydroxy-5-methylhex-4-enoyl-CoA + NAD+ ⇌ 5-Methyl-3-oxo-4-hexenoyl-CoA + H+ + NADH | cytosol | - | SAG0302_RS114620 | -
3-hydroxy-3-(4-methylpent-3-en-1-yl)glutaryl-CoA acetate-lyase | 3-Hydroxy-3-(4-methylpent-3-en-1-yl)glutaryl-CoA ⇌ 7-Methyl-3-oxo-6-octenoyl-CoA + Acetate | cytosol | - | WP_000654094.1 or SAG0302_RS111260 | -

Genes: WP_000542448.1, SAG0302_RS112155, SAG0302_RS114620, WP_000654094.1, SAG0302_RS111260

Subsystem: Geraniol degradation